One subsystem of 1318.0 (lanl/friendlyNets), a genome-scale metabolic model of Streptococcus parasanguinis: 3 reactions.
The model file names no subsystems; reactions are grouped by the subsystem or pathway that their identifiers have in BiGG, VMH, KEGG or MetaCyc, so a group may be only a fragment of its pathway.

reaction | equation | compartment | EC | gene rule | PMID
RXN-9277 | NADPH + O2 + H+ + 3-Octaprenyl-4-hydroxybenzoate -> 3,4-dihydroxy-5-all-trans-octaprenylbenzoate + H2O + NADP | cytosol | 1.14.13.- | - | -
3-octaprenyl-4,5-dihydroxybenzoate methyltransferase | S-Adenosyl-L-methionine + 3,4-dihydroxy-5-all-trans-octaprenylbenzoate -> S-Adenosyl-homocysteine + H+ + 3-(3,7,11,15,19,23-octamethyltetracosa-2,6,10,14,18,22-hexaenyl) -4-hydroxy-5-methoxy-benzoic acid | cytosol | 2.1.1.114 | - | -
RXN-9283 | 3-(3,7,11,15,19,23-octamethyltetracosa-2,6,10,14,18,22-hexaenyl) -4-hydroxy-5-methoxy-benzoic acid + H+ -> CO2 + 2-Octaprenyl-6-methoxyphenol | cytosol | 4.1.1.- | - | -

Subsystem: ubiquinol-8 biosynthesis (eukaryotic)